A KEGG organism pathway
Organism: Yersinia pestis D182038 (Prokaryotes > Bacteria > Enterobacteria > Yersinia) (part 7 of 8)
Genes are placed on KEGG's reference pathway by orthology. The organism may not use every step.

Further reactions
Riboflavin <=> FMN. FMN + H2O <=> Riboflavin + Orthophosphate (R00548, EC 3.1.3.102, 3.1.3.2). Catalysed by 4-phytase / acid phosphatase: YPD8_2084; FMN hydrolase / 5-amino-6-(5-phospho-D-ribitylamino)uracil phosphatase: YPD8_3389.
Thiamin diphosphate <=> Thiamin monophosphate. Thiamin diphosphate + H2O <=> Thiamin monophosphate + Orthophosphate (R00615, EC 3.6.1.-). Catalysed by ribosome biogenesis GTPase / thiamine phosphate phosphatase: YPD8_0318.
Thiamin diphosphate <=> Thiamin triphosphate. Thiamin diphosphate + ADP <=> Thiamin triphosphate + AMP (R11319, EC 2.7.4.3). Catalysed by adenylate kinase: adk.
Inositol 1-phosphate <=> myo-Inositol. Inositol 1-phosphate + H2O <=> myo-Inositol + Orthophosphate (R01185, EC 3.1.3.25). Catalysed by myo-inositol-1(or 4)-monophosphatase: YPD8_2411.
myo-Inositol <=> 2,4,6/3,5-Pentahydroxycyclohexanone. myo-Inositol + NAD+ <=> 2,4,6/3,5-Pentahydroxycyclohexanone + NADH + H+ (R01183, EC 1.1.1.18). Catalysed by myo-inositol 2-dehydrogenase / D-chiro-inositol 1-dehydrogenase: YPD8_2255.
2,4,6/3,5-Pentahydroxycyclohexanone <=> 3D-3,5/4-Trihydroxycyclohexane-1,2-dione. 2,4,6/3,5-Pentahydroxycyclohexanone <=> 3D-3,5/4-Trihydroxycyclohexane-1,2-dione + H2O (R02782, EC 4.2.1.44). Catalysed by inosose dehydratase: YPD8_2263.
3D-3,5/4-Trihydroxycyclohexane-1,2-dione <=> 5-Deoxy-D-glucuronate. 3D-3,5/4-Trihydroxycyclohexane-1,2-dione + H2O <=> 5-Deoxy-D-glucuronate (R08603, EC 3.7.1.22). Catalysed by 3D-(3,5/4)-trihydroxycyclohexane-1,2-dione acylhydrolase (decyclizing): YPD8_2254.
5-Deoxy-D-glucuronate <=> 2-Deoxy-5-keto-D-gluconic acid (R08503, EC 5.3.1.30). Catalysed by 5-deoxy-glucuronate isomerase: YPD8_2264.
Menaquinone <=> Menaquinol. Menaquinone + H+ + NADH <=> Menaquinol + NAD+ (R02964, EC 1.6.5.2). Catalysed by NAD(P)H dehydrogenase (quinone): YPD8_1904; NAD(P)H dehydrogenase (quinone): YPD8_2086.
2-Polyprenyl-6-methoxyphenol <=> 2-Polyprenyl-6-methoxy-1,4-benzoquinone. 2-Polyprenyl-6-methoxyphenol + Oxygen <=> 2-Polyprenyl-6-methoxy-1,4-benzoquinone + H2O (R08773, EC 1.14.13.-). Catalysed by 2-octaprenyl-6-methoxyphenol hydroxylase: ubiH.
2-Polyprenyl-6-methoxy-1,4-benzoquinone <=> 2-Polyprenyl-3-methyl-6-methoxy-1,4-benzoquinone. 2-Polyprenyl-6-methoxy-1,4-benzoquinone + S-Adenosyl-L-methionine <=> 2-Polyprenyl-3-methyl-6-methoxy-1,4-benzoquinone + S-Adenosyl-L-homocysteine (R08774). Catalysed by demethylmenaquinone methyltransferase / 2-methoxy-6-polyprenyl-1,4-benzoquinol methylase: YPD8_3330.
2-Polyprenyl-3-methyl-6-methoxy-1,4-benzoquinone <=> 2-Polyprenyl-3-methyl-5-hydroxy-6-methoxy-1,4-benzoquinone. 2-Polyprenyl-3-methyl-6-methoxy-1,4-benzoquinone + Reduced acceptor + Oxygen <=> 2-Polyprenyl-3-methyl-5-hydroxy-6-methoxy-1,4-benzoquinone + Acceptor + H2O (R08775, EC 1.14.13.-). Catalysed by 3-demethoxyubiquinol 3-hydroxylase: ubiF.
Links Ubiquinol and Ubiquinone. 2 Ubiquinol + Oxygen + 4 H+ <=> 2 Ubiquinone + 2 H2O + 4 H+ (R11325, EC 7.1.1.7). Catalysed by cytochrome bd ubiquinol oxidase subunit I: cydA (YPD8_1157); cytochrome bd ubiquinol oxidase subunit II: cydB (YPD8_1156).
Links Ubiquinol and Ubiquinone. 2 Ubiquinol + Oxygen + 8 H+ <=> 2 Ubiquinone + 2 H2O + 8 H+ (R11335, EC 7.1.1.3). Catalysed by cytochrome o ubiquinol oxidase subunit II: cyoA (YPD8_2763); cytochrome o ubiquinol oxidase subunit I: cyoB (YPD8_2764).
meso-2,6-Diaminoheptanedioate <=> UDP-N-acetylmuramoyl-L-alanyl-gamma-D-glutamyl-meso-2,6-diaminopimelate. ATP + UDP-N-acetylmuramoyl-L-alanyl-D-glutamate + meso-2,6-Diaminoheptanedioate <=> ADP + Orthophosphate + UDP-N-acetylmuramoyl-L-alanyl-gamma-D-glutamyl-meso-2,6-diaminopimelate (R02788, EC 6.3.2.13). Catalysed by UDP-N-acetylmuramoyl-L-alanyl-D-glutamate--2,6-diaminopimelate ligase: murE (YPD8_0482).
UDP-N-acetylmuramoyl-L-alanyl-gamma-D-glutamyl-meso-2,6-diaminopimelate <=> UDP-N-acetylmuramoyl-L-alanyl-D-glutamyl-6-carboxy-L-lysyl-D-alanyl-D-alanine. ATP + UDP-N-acetylmuramoyl-L-alanyl-gamma-D-glutamyl-meso-2,6-diaminopimelate + D-Alanyl-D-alanine <=> ADP + Orthophosphate + UDP-N-acetylmuramoyl-L-alanyl-D-glutamyl-6-carboxy-L-lysyl-D-alanyl-D-alanine (R04617, EC 6.3.2.10). Catalysed by UDP-N-acetylmuramoyl-tripeptide--D-alanyl-D-alanine ligase: murF (YPD8_0483).
UDP-N-acetylmuramoyl-L-alanyl-D-glutamyl-6-carboxy-L-lysyl-D-alanyl-D-alanine <=> Undecaprenyl-diphospho-N-acetylmuramoyl-L-alanyl-D-glutamyl-meso-2,6-diaminopimeloyl-D-alanyl-D-alanine. UDP-N-acetylmuramoyl-L-alanyl-D-glutamyl-6-carboxy-L-lysyl-D-alanyl-D-alanine + di-trans,poly-cis-Undecaprenyl phosphate <=> UMP + Undecaprenyl-diphospho-N-acetylmuramoyl-L-alanyl-D-glutamyl-meso-2,6-diaminopimeloyl-D-alanyl-D-alanine (R05630, EC 2.7.8.13). Catalysed by phospho-N-acetylmuramoyl-pentapeptide-transferase: mraY (YPD8_0484).
Undecaprenyl-diphospho-N-acetylmuramoyl-L-alanyl-D-glutamyl-meso-2,6-diaminopimeloyl-D-alanyl-D-alanine <=> Undecaprenyl-diphospho-N-acetylmuramoyl-(N-acetylglucosamine)-L-alanyl-D-glutamyl-meso-2,6-diaminopimeloyl-D-alanyl-D-alanine. Undecaprenyl-diphospho-N-acetylmuramoyl-L-alanyl-D-glutamyl-meso-2,6-diaminopimeloyl-D-alanyl-D-alanine + UDP-N-acetyl-alpha-D-glucosamine <=> Undecaprenyl-diphospho-N-acetylmuramoyl-(N-acetylglucosamine)-L-alanyl-D-glutamyl-meso-2,6-diaminopimeloyl-D-alanyl-D-alanine + UDP (R05032, EC 2.4.1.227). Catalysed by UDP-N-acetylglucosamine--N-acetylmuramyl-(pentapeptide) pyrophosphoryl-undecaprenol N-acetylglucosamine transferase: YPD8_0487.
UDP-glucose <=> D-Glucose 1-phosphate. UDP-glucose + H2O <=> UMP + D-Glucose 1-phosphate (R00287, EC 3.6.1.9). Catalysed by nucleoside triphosphate diphosphatase: YPD8_2960.
Sucrose <=> D-Glucose + D-Fructose. Sucrose + H2O <=> D-Fructose + D-Glucose (R00801, EC 3.2.1.20). Catalysed by alpha-glucosidase: YPD8_0818, YPD8_2795, YPD8_2798.
alpha,alpha'-Trehalose 6-phosphate <=> D-Glucose. H2O + alpha,alpha'-Trehalose 6-phosphate <=> D-Glucose + D-Glucose 6-phosphate (R00837, EC 3.2.1.93). Catalysed by trehalose-6-phosphate hydrolase: treC (YPD8_3159).
Cellobiose <=> D-Glucose. Cellobiose + H2O <=> 2 D-Glucose (R00306, EC 3.2.1.21). Catalysed by beta-glucosidase: YPD8_0540, bglB.
Cellodextrin <=> Cellobiose. Cellodextrin + (n-2) H2O <=> (n-2) D-Glucose + Cellobiose (R02887, EC 3.2.1.21). Catalysed by beta-glucosidase: YPD8_0540, bglB.
beta-D-Glucoside <=> D-Glucose. beta-D-Glucoside + H2O <=> D-Glucose + ROH (R03527, EC 3.2.1.21). Catalysed by beta-glucosidase: YPD8_0540, bglB.
3-Dehydro-L-gulonate <=> 3-Dehydro-L-gulonate 6-phosphate. 3-Dehydro-L-gulonate + ATP <=> 3-Dehydro-L-gulonate 6-phosphate + ADP (R07127, EC 2.7.1.53). Catalysed by L-xylulokinase: sgbK (YPD8_2921).
L-Xylulose <=> L-Xylulose 5-phosphate. ATP + L-Xylulose <=> ADP + L-Xylulose 5-phosphate (R01901, EC 2.7.1.53). Catalysed by L-xylulokinase: sgbK.
L-Xylulose <=> L-Xylulose 1-phosphate. ATP + L-Xylulose <=> ADP + L-Xylulose 1-phosphate (R01902, EC 2.7.1.5). Catalysed by rhamnulokinase: rhaB (YPD8_0291).
L-Xylulose 1-phosphate <=> Glycolaldehyde. L-Xylulose 1-phosphate <=> Glycerone phosphate + Glycolaldehyde (R01785, EC 4.1.2.19). Catalysed by rhamnulose-1-phosphate aldolase: rhaD (YPD8_0289).
L-Arabinose <=> L-Ribulose (R01761, EC 5.3.1.4). Catalysed by L-arabinose isomerase: YPD8_1370.
O-Succinyl-L-homoserine <=> 2-Oxobutanoate. O-Succinyl-L-homoserine + H2O <=> 2-Oxobutanoate + Succinate + Ammonia (R00999, EC 2.5.1.48). Catalysed by cystathionine gamma-synthase: YPD8_0101.
O-Succinyl-L-homoserine <=> L-Homocysteine. O-Succinyl-L-homoserine + Hydrogen sulfide <=> L-Homocysteine + Succinate (R01288, EC 2.5.1.48). Catalysed by cystathionine gamma-synthase: YPD8_0101.
3-Hydroxyanthranilate <=> Cinnavalininate. 2 3-Hydroxyanthranilate + 4 Oxygen <=> Cinnavalininate + 2 Superoxide + 2 Hydrogen peroxide + 2 H+ (R02670, EC 1.11.1.21, 1.11.1.6). Catalysed by catalase: YPD8_1074; catalase-peroxidase: YPD8_2906, YPD8_2907.
Nicotinate D-ribonucleotide <=> Nicotinate. Nicotinate D-ribonucleotide + Diphosphate + ADP + Orthophosphate <=> Nicotinate + 5-Phospho-alpha-D-ribose 1-diphosphate + ATP + H2O + H+ (R01724, EC 6.3.4.21). Catalysed by nicotinate phosphoribosyltransferase: pncB (YPD8_0892).
Nicotinate <=> Nicotinamide. Nicotinamide + H2O <=> Nicotinate + Ammonia (R01268, EC 3.5.1.19). Catalysed by nicotinamidase/pyrazinamidase: pncA (YPD8_1650).
Nicotinate D-ribonucleotide <=> Deamino-NAD+. Deamino-NAD+ + H2O <=> AMP + Nicotinate D-ribonucleotide (R03004, EC 3.6.1.22, 3.6.1.9). Catalysed by NAD+ diphosphatase: nudC (YPD8_3289); nucleoside triphosphate diphosphatase: YPD8_2960.
Nicotinate D-ribonucleotide <=> Nicotinate D-ribonucleoside. Nicotinate D-ribonucleotide + H2O <=> Nicotinate D-ribonucleoside + Orthophosphate (R03346, EC 3.1.3.5). Catalysed by 5'-nucleotidase: YPD8_2295; 5'/3'-nucleotidase: YPD8_2941; 5'-nucleotidase / UDP-sugar diphosphatase: YPD8_2704.
Nicotinate D-ribonucleoside <=> Nicotinate. Nicotinate D-ribonucleoside + Orthophosphate <=> Nicotinate + alpha-D-Ribose 1-phosphate + H+ (R02295, EC 2.4.2.1). Catalysed by purine-nucleoside phosphorylase: xapA; purine-nucleoside phosphorylase: deoD.
NAD+ <=> NADP+. ATP + NAD+ <=> ADP + NADP+ (R00104, EC 2.7.1.23). Catalysed by NAD+ kinase: YPD8_1168.
NAD+ <=> NADP+. NADPH + NAD+ <=> NADP+ + NADH (R00112, EC 1.6.1.1). Catalysed by NAD(P) transhydrogenase: sthA (YPD8_3450).
NAD+ <=> Nicotinamide. NAD+ + Histone N6-acetyl-L-lysine + H2O <=> Nicotinamide + Histone-L-lysine + O-Acetyl-ADP-ribose + H+ (R10633, EC 2.3.1.286). Catalysed by NAD-dependent protein deacetylase/lipoamidase: YPD8_2102.
NAD+ <=> Nicotinamide. NAD+ + Protein N6-acetyl-L-lysine + H2O <=> Nicotinamide + Protein lysine + O-Acetyl-ADP-ribose + H+ (R10634, EC 2.3.1.286). Catalysed by NAD-dependent protein deacetylase/lipoamidase: YPD8_2102.
NAD+ <=> NADP+. NADPH + NAD+ + H+ <=> NADP+ + NADH + H+ (R13176, EC 7.1.1.1). Catalysed by proton-translocating NAD(P)+ transhydrogenase subunit alpha: pntA (YPD8_1409); proton-translocating NAD(P)+ transhydrogenase subunit beta: YPD8_1408.
dGDP <=> dGTP. dGTP + Pyruvate <=> dGDP + Phosphoenolpyruvate (R01858, EC 2.7.1.40). Catalysed by pyruvate kinase: pykF, pykA.
dGDP <=> dGMP. ATP + dGMP <=> ADP + dGDP (R02090, EC 2.7.4.8). Catalysed by guanylate kinase: gmk.
dCDP <=> dCMP. ATP + dCMP <=> ADP + dCDP (R01665, EC 2.7.4.25). Catalysed by CMP/dCMP kinase: cmk.
L-Alanine <=> D-Alanine (R00401, EC 5.1.1.1). Catalysed by alanine racemase: alr (YPD8_0282), alr.
Formate <=> CO2. Formate + NAD+ <=> H+ + CO2 + NADH (R00519, EC 1.17.1.9). Catalysed by formate dehydrogenase major subunit: YPD8_3578, YPD8_3579; formate dehydrogenase iron-sulfur subunit: fdoH (YPD8_3577); formate dehydrogenase subunit gamma: fdoI (YPD8_3576).
L-Arginine <=> D-Arginine (R00567, EC 5.1.1.10). Catalysed by amino-acid racemase: YPD8_2526; amino-acid racemase: alr.
Indole <=> L-Tryptophan. L-Serine + Indole <=> L-Tryptophan + H2O (R00674, EC 4.2.1.20). Catalysed by tryptophan synthase alpha chain: trpA; tryptophan synthase beta chain: trpB.
Pyridoxal phosphate <=> Pyridoxamine phosphate. Pyridoxamine phosphate + H2O + Oxygen <=> Pyridoxal phosphate + Ammonia + Hydrogen peroxide (R00277, EC 1.4.3.5). Catalysed by pyridoxamine 5'-phosphate oxidase: pdxH.
Pyridoxamine phosphate <=> Pyridoxamine. ATP + Pyridoxamine <=> ADP + Pyridoxamine phosphate (R02493, EC 2.7.1.35). Catalysed by pyridoxine kinase: YPD8_1464.
D-Gluconic acid <=> 6-Phospho-D-gluconate. ATP + D-Gluconic acid <=> ADP + 6-Phospho-D-gluconate (R01737, EC 2.7.1.12). Catalysed by gluconokinase: idnK (YPD8_2166), YPD8_3479.
2-Dehydro-3-deoxy-D-gluconate <=> (4S)-4,6-Dihydroxy-2,5-dioxohexanoate. 2-Dehydro-3-deoxy-D-gluconate + NAD+ <=> (4S)-4,6-Dihydroxy-2,5-dioxohexanoate + NADH + H+ (R01542, EC 1.1.1.127). Catalysed by 2-dehydro-3-deoxy-D-gluconate 5-dehydrogenase: kduD2 (YPD8_0827), kduD1 (YPD8_2018).
O-Phospho-L-serine <=> L-Cysteine. O-Phospho-L-serine + Hydrogen sulfide <=> L-Cysteine + Orthophosphate (R07274, EC 2.5.1.47). Catalysed by cysteine synthase: cysK, YPD8_2748, YPD8_3542.
Thiamine <=> Thiamin monophosphate. ATP + Thiamine <=> ADP + Thiamin monophosphate (R02134, EC 2.7.1.89). Catalysed by thiamine kinase: cotS (YPD8_2116).
Thymine <=> Thymidine. Thymidine + Orthophosphate <=> Thymine + 2-Deoxy-D-ribose 1-phosphate (R01570, EC 2.4.2.4). Catalysed by thymidine phosphorylase: YPD8_0377, YPD8_0378.
Thymidine <=> dTMP. ATP + Thymidine <=> ADP + dTMP (R01567, EC 2.7.1.21). Catalysed by thymidine kinase: YPD8_1635.
dTTP <=> dTMP. dTTP + H2O <=> dTMP + Diphosphate (R11323, EC 3.6.1.9, 3.6.1.-). Catalysed by nucleoside triphosphate diphosphatase: YPD8_2960; nucleoside triphosphate pyrophosphatase: maf.
dTMP <=> Thymine. dTMP + H2O <=> Thymine + 2-Deoxy-D-ribose 1-phosphate (R12956, EC 3.2.2.10). Catalysed by pyrimidine/purine-5'-nucleotide nucleosidase: YPD8_1200.
Thymidine <=> dTMP. dTMP + H2O <=> Thymidine + Orthophosphate (R01569, EC 3.1.3.5, 3.1.3.89, 3.1.3.-). Catalysed by 5'-nucleotidase: YPD8_2295; 5'/3'-nucleotidase: YPD8_2941; 5'-deoxynucleotidase: YPD8_2148; pyrimidine 5'-nucleotidase: YPD8_1401; 5'-nucleotidase / UDP-sugar diphosphatase: YPD8_2704.
7,8-Diaminononanoate <=> 8-Amino-7-(carboxyamino)nonanoate. 7,8-Diaminononanoate + CO2 <=> 8-Amino-7-(carboxyamino)nonanoate (R12933, EC 6.3.3.3). Catalysed by dethiobiotin synthetase: bioD.
3-Hydroxypimeloyl-CoA <=> 3-Oxopimeloyl-CoA. 3-Hydroxypimeloyl-CoA + NAD+ <=> 3-Oxopimeloyl-CoA + NADH + H+ (R05305, EC 1.1.1.35). Catalysed by 3-hydroxyacyl-CoA dehydrogenase / enoyl-CoA hydratase / 3-hydroxybutyryl-CoA epimerase: faoA; 3-hydroxyacyl-CoA dehydrogenase / enoyl-CoA hydratase / 3-hydroxybutyryl-CoA epimerase / enoyl-CoA isomerase: fadB.
3-Oxopimeloyl-CoA <=> Glutaryl-CoA. 3-Oxopimeloyl-CoA + CoA <=> Glutaryl-CoA + Acetyl-CoA (R05586, EC 2.3.1.16). Catalysed by acetyl-CoA acyltransferase: YPD8_2538, fadA.
Biotin <=> Biotinyl-5'-AMP. ATP + Biotin <=> Diphosphate + Biotinyl-5'-AMP (R01074, EC 6.3.4.15). Catalysed by BirA family transcriptional regulator, biotin operon repressor / biotin---[acetyl-CoA-carboxylase] ligase: birA (YPD8_3310).
Biotinyl-5'-AMP <=> Holo-[carboxylase]. Biotinyl-5'-AMP + Apo-[carboxylase] <=> AMP + Holo-[carboxylase] (R05145, EC 6.3.4.15). Catalysed by BirA family transcriptional regulator, biotin operon repressor / biotin---[acetyl-CoA-carboxylase] ligase: birA.
Allantoate <=> (S)-Ureidoglycine. Allantoate + H2O <=> (S)-Ureidoglycine + Ammonia + CO2 (R02423, EC 3.5.3.9). Catalysed by allantoate deiminase: YPD8_2837.
Urea <=> HCO3-. Urea + 2 H2O <=> HCO3- + 2 Ammonia (R13420, EC 3.5.1.5). Catalysed by urease subunit alpha: YPD8_2330; urease subunit beta: ureB (YPD8_2329); urease subunit gamma: ureA (YPD8_2328).
HCO3- <=> CO2. HCO3- + H+ <=> CO2 + H2O (R10092, EC 4.2.1.1). Catalysed by carbonic anhydrase: YPD8_0846, YPD8_2990.
(S)-Ureidoglycine <=> Glycine. (S)-Ureidoglycine + Glyoxylate <=> Glycine + Oxalureate (R10908, EC 2.6.1.112). Catalysed by (S)-ureidoglycine---glyoxylate transaminase: YPD8_2841.
Starch <=> Dextrin. Starch <=> Dextrin + Maltose (R02112, EC 3.2.1.1). Catalysed by alpha-amylase: malS (YPD8_3597).
Maltodextrin <=> Maltose. Maltodextrin + H2O <=> Maltose (R11262, EC 3.2.1.1). Catalysed by alpha-amylase: malS.
Maltose <=> D-Glucose. Maltose + H2O <=> 2 D-Glucose (R00028, EC 3.2.1.20). Catalysed by alpha-glucosidase: YPD8_0818, YPD8_2795, YPD8_2798.
Maltose <=> D-Glucose. Amylose + n D-Glucose <=> n Maltose (R05196, EC 2.4.1.25). Catalysed by 4-alpha-glucanotransferase: malQ.
Tetrahydrobiopterin <=> 7,8-Dihydrobiopterin. Tetrahydrobiopterin + NADP+ <=> 7,8-Dihydrobiopterin + NADPH + H+ (R11765, EC 1.5.1.3). Catalysed by dihydrofolate reductase: folA.
O-Acetyl-L-serine <=> S-Sulfo-L-cysteine. O-Acetyl-L-serine + Thiosulfate <=> S-Sulfo-L-cysteine + Acetate (R03132, EC 2.5.1.144). Catalysed by S-sulfo-L-cysteine synthase (O-acetyl-L-serine-dependent): cysM (YPD8_2632).
Naringenin <=> Naringenin 7-O-beta-D-glucoside. Naringenin 7-O-beta-D-glucoside + H2O <=> Naringenin + beta-D-Glucose (R13081, EC 3.2.1.21). Catalysed by beta-glucosidase: YPD8_0540, bglB.
N-Acetylneuraminate <=> N-Acetyl-D-mannosamine. N-Acetylneuraminate <=> N-Acetyl-D-mannosamine + Pyruvate (R01811, EC 4.1.3.3). Catalysed by N-acetylneuraminate lyase: YPD8_2644.
L-2,4-Diaminobutanoate <=> 1,3-Diaminopropane. L-2,4-Diaminobutanoate <=> 1,3-Diaminopropane + CO2 (R07650, EC 4.1.1.86). Catalysed by L-2,4-diaminobutyrate decarboxylase: YPD8_1588.
(S)-4-Hydroxymandelonitrile <=> Dhurrin. Dhurrin + H2O <=> (S)-4-Hydroxymandelonitrile + beta-D-Glucose (R10035, EC 3.2.1.21). Catalysed by beta-glucosidase: YPD8_0540, bglB.
Galactosylceramide <=> Sulfatide. Sulfatide + H2O <=> Galactosylceramide + Sulfate (R04856, EC 3.1.6.1). Catalysed by arylsulfatase: YPD8_0824.
Reduced FMN <=> FMN. Reduced FMN + NADP+ <=> FMN + NADPH + H+ (R05706, EC 1.5.1.38). Catalysed by FMN reductase: ssuE.
Reduced FMN <=> Prenylated FMNH2. Dimethylallyl phosphate + Reduced FMN <=> Prenylated FMNH2 + Orthophosphate (R11225, EC 2.5.1.129). Catalysed by flavin prenyltransferase: ubiX.
2-Hydroxyhepta-2,4-dienedioate <=> 2,4-Dihydroxyhept-2-enedioate. 2-Hydroxyhepta-2,4-dienedioate + H2O <=> 2,4-Dihydroxyhept-2-enedioate (R06897, EC 4.2.1.-). Catalysed by 2-oxo-hept-3-ene-1,7-dioate hydratase: hpaH (YPD8_1990).
2-Oxohept-3-enedioate <=> 2,4-Dihydroxyhept-2-enedioate. 2-Oxohept-3-enedioate + H2O <=> 2,4-Dihydroxyhept-2-enedioate (R04132, EC 4.2.1.-). Catalysed by 2-oxo-hept-3-ene-1,7-dioate hydratase: hpaH.
L-Ribulose 5-phosphate <=> L-Ribulose. ATP + L-Ribulose <=> ADP + L-Ribulose 5-phosphate (R02439, EC 2.7.1.16). Catalysed by L-ribulokinase: araB.
S-(Hydroxymethyl)glutathione <=> S-Formylglutathione. S-(Hydroxymethyl)glutathione + NAD+ <=> S-Formylglutathione + NADH + H+ (R06983, EC 1.1.1.284). Catalysed by S-(hydroxymethyl)glutathione dehydrogenase / alcohol dehydrogenase: adhC.
S-Formylglutathione <=> Formate. S-Formylglutathione + H2O <=> Formate + Glutathione (R00527, EC 3.1.2.12). Catalysed by S-formylglutathione hydrolase: YPD8_1614.
5,6,7,8-Tetrahydromethanopterin + Formaldehyde <=> 5,10-Methylenetetrahydromethanopterin. 5,6,7,8-Tetrahydromethanopterin + Formaldehyde <=> 5,10-Methylenetetrahydromethanopterin + H2O (R08058, EC 4.2.1.147). Catalysed by 5,6,7,8-tetrahydromethanopterin hydro-lyase: YPD8_2236.
Molybdoenzyme molybdenum cofactor <=> Guanylyl molybdenum cofactor. Molybdoenzyme molybdenum cofactor + GTP <=> Guanylyl molybdenum cofactor + Diphosphate (R11581, EC 2.7.7.77). Catalysed by molybdenum cofactor guanylyltransferase: YPD8_0014.
5-Oxoproline <=> L-Glutamate. ATP + 5-Oxoproline + 2 H2O <=> ADP + Orthophosphate + L-Glutamate (R00251, EC 3.5.2.9). Catalysed by 5-oxoprolinase (ATP-hydrolysing) subunit A: YPD8_2360; 5-oxoprolinase (ATP-hydrolysing) subunit B: YPD8_2358; 5-oxoprolinase (ATP-hydrolysing) subunit C: YPD8_2359.
Propanoate <=> Propanoyl-CoA. ATP + Propanoate + CoA <=> AMP + Diphosphate + Propanoyl-CoA (R00925, EC 6.2.1.1). Catalysed by acetyl-CoA synthetase: acs.
Propanoate <=> Propanoyl phosphate. ATP + Propanoate <=> ADP + Propanoyl phosphate (R01353, EC 2.7.2.1). Catalysed by acetate kinase: ackA.
D-Galactosamine 6-phosphate <=> D-Tagatose 6-phosphate. D-Galactosamine 6-phosphate + H2O <=> D-Tagatose 6-phosphate + Ammonia (R08365, EC 3.5.99.-). Catalysed by D-galactosamine 6-phosphate deaminase/isomerase: YPD8_0833.
D-Tagatose 6-phosphate <=> D-Tagatose 1,6-bisphosphate. D-Tagatose 6-phosphate + ATP <=> D-Tagatose 1,6-bisphosphate + ADP (R03236, EC 2.7.1.11). Catalysed by 6-phosphofructokinase 1: pfkA.
D-Tagatose 1,6-bisphosphate <=> D-Glyceraldehyde 3-phosphate. D-Tagatose 1,6-bisphosphate <=> Glycerone phosphate + D-Glyceraldehyde 3-phosphate (R01069, EC 4.1.2.40). Catalysed by tagatose 1,6-diphosphate aldolase GatY/KbaY: agaY (YPD8_0822); D-tagatose-1,6-bisphosphate aldolase subunit GatZ/KbaZ: agaZ (YPD8_0835).
D-Tagatose 6-phosphate <=> D-Tagatose 1,6-bisphosphate. CTP + D-Tagatose 6-phosphate <=> CDP + D-Tagatose 1,6-bisphosphate (R03237, EC 2.7.1.11). Catalysed by 6-phosphofructokinase 1: pfkA.
D-Tagatose 6-phosphate <=> D-Tagatose 1,6-bisphosphate. UTP + D-Tagatose 6-phosphate <=> UDP + D-Tagatose 1,6-bisphosphate (R03238, EC 2.7.1.11). Catalysed by 6-phosphofructokinase 1: pfkA.
D-Tagatose 6-phosphate <=> D-Tagatose 1,6-bisphosphate. ITP + D-Tagatose 6-phosphate <=> IDP + D-Tagatose 1,6-bisphosphate (R03239, EC 2.7.1.11). Catalysed by 6-phosphofructokinase 1: pfkA.
myo-Inositol 4-phosphate <=> myo-Inositol. myo-Inositol 4-phosphate + H2O <=> myo-Inositol + Orthophosphate (R01186, EC 3.1.3.25). Catalysed by myo-inositol-1(or 4)-monophosphatase: YPD8_2411.
Glycerone <=> Glycerone phosphate. Phosphoenolpyruvate + Glycerone <=> Pyruvate + Glycerone phosphate (R01012, EC 2.7.1.121). Catalysed by phosphoenolpyruvate---glycerone phosphotransferase subunit DhaK: YPD8_2933; phosphoenolpyruvate---glycerone phosphotransferase subunit DhaL: YPD8_2932.
Agmatine <=> N-Carbamoylputrescine. Agmatine + H2O <=> N-Carbamoylputrescine + Ammonia (R01416, EC 3.5.3.12). Catalysed by agmatine deiminase: YPD8_0740.
N-Carbamoylputrescine <=> Putrescine. N-Carbamoylputrescine + H2O <=> Putrescine + CO2 + Ammonia (R01152, EC 3.5.1.53). Catalysed by N-carbamoylputrescine amidase: YPD8_0741.
Putrescine <=> N-Acetylputrescine. Acetyl-CoA + Putrescine <=> CoA + N-Acetylputrescine (R01154, EC 2.3.1.57). Catalysed by diamine N-acetyltransferase: speG (YPD8_2470).
3,4-Dihydroxymandelaldehyde <=> 3,4-Dihydroxyphenylethyleneglycol. 3,4-Dihydroxyphenylethyleneglycol + NAD+ <=> 3,4-Dihydroxymandelaldehyde + NADH + H+ (R04880, EC 1.1.1.1). Catalysed by S-(hydroxymethyl)glutathione dehydrogenase / alcohol dehydrogenase: adhC; acetaldehyde dehydrogenase / alcohol dehydrogenase: adhE.
Creatinine <=> N-Methylhydantoin. Creatinine + H2O <=> N-Methylhydantoin + Ammonia (R02922, EC 3.5.4.21). Catalysed by cytosine/creatinine deaminase: codA.
L-Glutamate 5-semialdehyde <=> L-Glutamate. L-Glutamate 5-semialdehyde + NAD+ + H2O <=> L-Glutamate + NADH + H+ (R00245, EC 1.2.1.88). Catalysed by RHH-type transcriptional regulator, proline utilization regulon repressor / proline dehydrogenase / delta 1-pyrroline-5-carboxylate dehydrogenase: putA2.
3'-Phosphoadenylyl sulfate <=> Adenylyl sulfate. 3'-Phosphoadenylyl sulfate + H2O <=> Adenylyl sulfate + Orthophosphate (R00508, EC 3.1.3.7). Catalysed by 3'(2'), 5'-bisphosphate nucleotidase: cysQ (YPD8_3102).
Parapyruvate <=> Pyruvate. Parapyruvate <=> 2 Pyruvate (R00008, EC 4.1.3.17). Catalysed by 4-hydroxy-4-methyl-2-oxoglutarate aldolase: YPD8_0078.
Galactitol <=> D-Tagatose. Galactitol + NAD+ <=> D-Tagatose + NADH + H+ (R02928, EC 1.1.1.16). Catalysed by galactitol 2-dehydrogenase / sorbitol dehydrogenase: YPD8_1008.
D-Galactose <=> D-Tagatose (R13545, EC 5.3.1.4). Catalysed by L-arabinose isomerase: YPD8_1370.
Lactose <=> alpha-D-Glucose + D-Galactose. Lactose + H2O <=> alpha-D-Glucose + D-Galactose (R01678, EC 3.2.1.23). Catalysed by beta-galactosidase: lacZ (YPD8_2079).
Raffinose <=> Sucrose. Raffinose + H2O <=> D-Galactose + Sucrose (R01103, EC 3.2.1.22). Catalysed by alpha-galactosidase: YPD8_1537.
Melibiose <=> D-Glucose. Melibiose + H2O <=> D-Galactose + D-Glucose (R01101, EC 3.2.1.22). Catalysed by alpha-galactosidase: YPD8_1537.
D-Gal alpha 1->6D-Gal alpha 1->6D-Glucose <=> D-Galactose. D-Gal alpha 1->6D-Gal alpha 1->6D-Glucose + H2O <=> D-Galactose + Melibiose (R05549, EC 3.2.1.22). Catalysed by alpha-galactosidase: YPD8_1537.
Raffinose <=> Stachyose. Stachyose + H2O <=> Raffinose + D-Galactose (R03634, EC 3.2.1.22). Catalysed by alpha-galactosidase: YPD8_1537.
sn-Glycerol 3-phosphate <=> Glycerone phosphate. sn-Glycerol 3-phosphate + NAD+ <=> Glycerone phosphate + NADH + H+ (R00842, EC 1.1.1.94). Catalysed by glycerol-3-phosphate dehydrogenase (NAD(P)+): gpsA (YPD8_0065).
sn-Glycerol 3-phosphate <=> Glycerone phosphate. sn-Glycerol 3-phosphate + NADP+ <=> Glycerone phosphate + NADPH + H+ (R00844, EC 1.1.1.94). Catalysed by glycerol-3-phosphate dehydrogenase (NAD(P)+): gpsA.
sn-Glycerol 3-phosphate <=> Glycerol. ATP + Glycerol <=> ADP + sn-Glycerol 3-phosphate (R00847, EC 2.7.1.30). Catalysed by glycerol kinase: glpK (YPD8_0086), YPD8_2899.
sn-Glycerol 3-phosphate <=> Glycerone phosphate. sn-Glycerol 3-phosphate + FAD <=> Glycerone phosphate + FADH2 (R00848, EC 1.1.5.3). Catalysed by glycerol-3-phosphate dehydrogenase: glpA (YPD8_3373), YPD8_3467; glycerol-3-phosphate dehydrogenase subunit B: glpB (YPD8_3372); glycerol-3-phosphate dehydrogenase subunit C: glpC (YPD8_3371).
sn-Glycerol 3-phosphate <=> 1-Acyl-sn-glycerol 3-phosphate. Acyl phosphate + sn-Glycerol 3-phosphate <=> 1-Acyl-sn-glycerol 3-phosphate + Orthophosphate (R12241, EC 2.3.1.275). Catalysed by acyl phosphate:glycerol-3-phosphate acyltransferase: YPD8_0561.
1-Organyl-2-lyso-sn-glycero-3-phosphocholine <=> 1-Radyl-2-acyl-sn-glycero-3-phosphocholine. 1-Radyl-2-acyl-sn-glycero-3-phosphocholine + H2O <=> 1-Organyl-2-lyso-sn-glycero-3-phosphocholine + Carboxylate (R07387, EC 3.1.1.4). Catalysed by phospholipase A1/A2: pldA.
1,2-Diacyl-sn-glycerol <=> Phosphatidate. ATP + 1,2-Diacyl-sn-glycerol <=> ADP + Phosphatidate (R02240, EC 2.7.1.107). Catalysed by diacylglycerol kinase (ATP): dgkA (YPD8_0276).
N-Acetyl-D-glucosamine 6-phosphate <=> D-Glucosamine 6-phosphate. N-Acetyl-D-glucosamine 6-phosphate + H2O <=> D-Glucosamine 6-phosphate + Acetate (R02059, EC 3.5.1.25). Catalysed by N-acetylglucosamine-6-phosphate deacetylase: nagA (YPD8_2297).
N-Acetyl-D-glucosamine 6-phosphate <=> N-Acetyl-D-mannosamine 6-phosphate (R02087, EC 5.1.3.9). Catalysed by N-acylglucosamine-6-phosphate 2-epimerase: YPD8_2643.
N-Acetyl-D-glucosamine 6-phosphate <=> N-Acetylmuramic acid 6-phosphate. (R)-Lactate + N-Acetyl-D-glucosamine 6-phosphate <=> N-Acetylmuramic acid 6-phosphate + H2O (R08555, EC 4.2.1.126). Catalysed by N-acetylmuramic acid 6-phosphate etherase: YPD8_2387.
Phytic acid <=> Inositol 1,2,3,5,6-pentakisphosphate. Phytic acid + H2O <=> Inositol 1,2,3,5,6-pentakisphosphate + Orthophosphate (R03372, EC 3.1.3.26). Catalysed by 4-phytase / acid phosphatase: YPD8_2084.
Lactosylceramide <=> Globotriaosylceramide. H2O + Globotriaosylceramide <=> D-Galactose + Lactosylceramide (R05961, EC 3.2.1.22). Catalysed by alpha-galactosidase: YPD8_1537.
Globotriaosylceramide <=> Globoside. H2O + Globoside <=> N-Acetyl-D-galactosamine + Globotriaosylceramide (R05963, EC 3.2.1.52). Catalysed by hexosaminidase: YPD8_2304.
GM3 <=> GM2. GM2 + H2O <=> GM3 + N-Acetyl-D-galactosamine (R06004, EC 3.2.1.52). Catalysed by hexosaminidase: YPD8_2304.
Pectate <=> 4-(4-Deoxy-alpha-D-gluc-4-enuronosyl)-D-galacturonate. Pectate <=> 4-(4-Deoxy-alpha-D-gluc-4-enuronosyl)-D-galacturonate + Pectate (R02361, EC 4.2.2.2, 4.2.2.9). Catalysed by pectate lyase: pelY (YPD8_3520); pectate disaccharide-lyase: pelW (YPD8_2019).
4-(4-Deoxy-alpha-D-gluc-4-enuronosyl)-D-galacturonate <=> 5-Dehydro-4-deoxy-D-glucuronate. 4-(4-Deoxy-alpha-D-gluc-4-enuronosyl)-D-galacturonate <=> 2 5-Dehydro-4-deoxy-D-glucuronate (R04382, EC 4.2.2.6). Catalysed by oligogalacturonide lyase: ogl (YPD8_2029).
5-Dehydro-4-deoxy-D-glucuronate <=> (4S)-4,6-Dihydroxy-2,5-dioxohexanoate (R04383, EC 5.3.1.17). Catalysed by 4-deoxy-L-threo-5-hexosulose-uronate ketol-isomerase: kduI (YPD8_2017).
Digalacturonate <=> 4-Deoxy-L-threo-hex-4-enopyranuronate. Digalacturonate <=> 4-Deoxy-L-threo-hex-4-enopyranuronate + D-Galacturonate (R13198, EC 4.2.2.6). Catalysed by oligogalacturonide lyase: ogl.
CDP-diacylglycerol <=> Phosphatidylglycerophosphate. CDP-diacylglycerol + sn-Glycerol 3-phosphate <=> CMP + Phosphatidylglycerophosphate (R01801, EC 2.7.8.5). Catalysed by CDP-diacylglycerol---glycerol-3-phosphate 3-phosphatidyltransferase: pgsA (YPD8_1896).
Phosphatidylglycerophosphate <=> Phosphatidylglycerol. Phosphatidylglycerophosphate + H2O <=> Phosphatidylglycerol + Orthophosphate (R02029, EC 3.1.3.27). Catalysed by phosphatidylglycerophosphatase A: pgpA (YPD8_2777); phosphatidylglycerophosphatase B: pgpB (YPD8_1344).
Cardiolipin <=> Phosphatidylglycerol. 2 Phosphatidylglycerol <=> Cardiolipin + Glycerol (R07390, EC 2.7.8.-). Catalysed by cardiolipin synthase A/B: cls (YPD8_1624).
D-Glucose 6-phosphate <=> D-Glucose. ATP + D-Glucose <=> ADP + D-Glucose 6-phosphate (R00299, EC 2.7.1.2). Catalysed by glucokinase: glk.
Lactosylceramide <=> Glucosylceramide. Lactosylceramide + H2O <=> Glucosylceramide + D-Galactose (R03355, EC 3.2.1.23). Catalysed by beta-galactosidase: lacZ.
Lactosylceramide sulfate <=> Gangliotriaosylceramide-II3 sulfate. Gangliotriaosylceramide-II3 sulfate + H2O <=> Lactosylceramide sulfate + N-Acetyl-D-galactosamine (R12963, EC 3.2.1.52). Catalysed by hexosaminidase: YPD8_2304.
Glutathione <=> Cys-Gly. Glutathione + H2O <=> Cys-Gly + L-Glutamate (R00494, EC 3.4.19.13). Catalysed by gamma-glutamyltranspeptidase / glutathione hydrolase: ggt (YPD8_2793).
Cys-Gly <=> Glycine + L-Cysteine. Cys-Gly + H2O <=> L-Cysteine + Glycine (R00899, EC 3.4.11.1, 3.4.11.2, 3.4.11.23, 3.4.13.-). Catalysed by leucyl aminopeptidase: pepA (YPD8_3023); aminopeptidase N: pepN (YPD8_0891); dipeptidase D: pepD (YPD8_2819); PepB aminopeptidase: pepB (YPD8_2419).
Glutathione <=> (5-L-Glutamyl)-L-amino acid. Glutathione + L-Amino acid <=> Cys-Gly + (5-L-Glutamyl)-L-amino acid (R01262, EC 2.3.2.2). Catalysed by gamma-glutamyltranspeptidase / glutathione hydrolase: ggt.
Glutathione <=> R-S-Glutathione. RX + Glutathione <=> Halide + R-S-Glutathione (R03522, EC 2.5.1.18). Catalysed by glutathione S-transferase: YPD8_0981, gst (YPD8_1463).
R-S-Glutathione <=> R-S-Cysteinylglycine. R-S-Glutathione + H2O <=> R-S-Cysteinylglycine + L-Glutamate (R03916, EC 2.3.2.2). Catalysed by gamma-glutamyltranspeptidase / glutathione hydrolase: ggt.
R-S-Cysteinylglycine <=> S-Substituted L-cysteine. R-S-Cysteinylglycine + H2O <=> S-Substituted L-cysteine + Glycine (R04951, EC 3.4.11.1, 3.4.11.2, 3.4.11.23, 3.4.13.-). Catalysed by leucyl aminopeptidase: pepA; aminopeptidase N: pepN; dipeptidase D: pepD; PepB aminopeptidase: pepB.
Glutathione disulfide <=> Glutathione. 2 Glutathione + NADP+ <=> Glutathione disulfide + NADPH + H+ (R00115, EC 1.8.1.7). Catalysed by glutathione reductase (NADPH): YPD8_3501.
Glutathione disulfide <=> Glutathione. Hydrogen peroxide + 2 Glutathione <=> Glutathione disulfide + 2 H2O (R00274, EC 1.11.1.9). Catalysed by glutathione peroxidase: btuE (YPD8_1517).
Glutathione disulfide <=> Glutathione. 2 Glutathione + ROOH <=> Glutathione disulfide + H2O + ROH (R12578, EC 1.11.1.27). Catalysed by glutathione-dependent peroxiredoxin: YPD8_3452.
Peptide <=> L-Proline. Peptide + H2O <=> L-Proline + Peptide (R00135, EC 3.4.11.5). Catalysed by proline iminopeptidase: pip (YPD8_1976).
(R)-Malate <=> Pyruvate. (R)-Malate + NAD+ <=> Pyruvate + CO2 + NADH + H+ (R00215, EC 1.1.1.83). Catalysed by tartrate dehydrogenase/decarboxylase / D-malate dehydrogenase: YPD8_2206.

The pathway described above: Metabolic pathways - Yersinia pestis D182038
KEGG pathway ypx01100
